A KEGG organism pathway
Organism: Streptomyces peucetius subsp. caesius (Prokaryotes > Bacteria > Actinomycetota > Streptomyces)
Projected from a reference pathway through KEGG orthologs, so not all of it need apply to this organism.

## Reaction sequence 1
Step 1: Sulfate => Adenylyl sulfate. ATP + Sulfate <=> Diphosphate + Adenylyl sulfate (R00529, EC 2.7.7.4). Catalysed by sulfate adenylyltransferase subunit 1: CGZ69_29355; sulfate adenylyltransferase subunit 2: CGZ69_29360.
Step 2: Adenylyl sulfate => 3'-Phosphoadenylyl sulfate. ATP + Adenylyl sulfate <=> ADP + 3'-Phosphoadenylyl sulfate (R00509, EC 2.7.1.25). Catalysed by adenylylsulfate kinase: cysC (CGZ69_29365).
Step 3: 3'-Phosphoadenylyl sulfate => Sulfite. Thioredoxin + 3'-Phosphoadenylyl sulfate <=> Thioredoxin disulfide + Sulfite + Adenosine 3',5'-bisphosphate (R02021, EC 1.8.4.8). Catalysed by phosphoadenosine phosphosulfate reductase: CGZ69_29370.
Step 4: Sulfite => Hydrogen sulfide. Hydrogen sulfide + 6 Oxidized ferredoxin + 3 H2O <=> Sulfite + 6 Reduced ferredoxin + 6 H+ (R00859, EC 1.8.7.1). Catalysed by sulfite reductase (ferredoxin): CGZ69_29380.

## Further reactions
Hydrogen sulfide => L-Cysteine. O-Acetyl-L-serine + Hydrogen sulfide <=> L-Cysteine + Acetate (R00897, EC 2.5.1.47). Catalysed by cysteine synthase: CGZ69_04070.

## Other genes on the map
CGZ69_15525: DoxX family protein [K16937; EC 1.8.5.2]
CGZ69_21490: hypothetical protein [K16937; EC 1.8.5.2]

The pathway described above: Sulfur cycle - Streptomyces peucetius subsp. caesius
KEGG pathway speu01320
Class: Pathway map

Sulfur is one of the six most common chemical elements CHNOPS that constitute living organisms. This map shows a biogeochemical cycle of sulfur compounds and how different microorganisms are responsible for chemical transformations under different environments including atmospheric, hydrospheric and lithospheric environments. Details of chemical reactions and responsible enzymes are shown in map00920 for Sulfur metabolism. Here chemical transformations are represented by KEGG modules, including sulfur reduction from elemental sulfur to hydrogen sulfide by sulfur-reducing bacteria and archaea, sulfide oxidation from hydrogen sulfide to elemental sulfur by sulfur-oxidizing phototrophs, sulfur oxidataion from thiosulfate to sulfate by sulfur-oxidizing chemotrophs, dissimilatory sulfate reduction by sulfate-reducing bacteria and archaea, and assimilatory sulfate reduction by both prokaryotes and eukaryotes excluding animals.

## Modules complete in this genome
Assimilatory sulfate reduction, sulfate => H2S (M00176)
